AGORA2 Streptococcus pneumoniae GA08780: Tetrahydrobiopterin metabolism
Organism: Streptococcus pneumoniae GA08780
3 reactions and 2 genes.

1. 6, 7-Dihydropteridine Reductase, EC 1.5.1.34
   6,7-dihydrobiopterin + H+ + NADH => NAD+ + 5,6,7,8-tetrahydrobiopterin  (cytosol)
   Genes: SPAR17_RS06250

2. GTP Cyclohydrolase I, EC 3.5.4.16
   GTP + H2O => 7,8-dihydroneopterin 3-triphosphate(4-) + Formate + H+  (cytosol)
   Genes: 760758.3.284_1.peg

3. NADPH:6, 7-Dihydropteridine Oxidoreductase Ec:1.5.1.34
   6,7-dihydrobiopterin + H+ + NADPH => NADP+ + 5,6,7,8-tetrahydrobiopterin  (cytosol)
   Genes: SPAR17_RS06250

Genes: SPAR17_RS06250, 760758.3.284_1.peg